Path2Models BMID000000142040: Valine, leucine and isoleucine biosynthesis
Organism: Thermotoga petrophila (strain RKU-1 / ATCC BAA-488 / DSM 13995)
24 reactions and 21 genes.
The model assigns no subsystems; reactions are grouped by the KEGG pathway of their KEGG reaction, so a group may be only a fragment of its pathway. Arrows are two-way because the pipeline did not curate directions.

- H2O + citraconate(2-) <-> D-erythro-3-methylmalate(2-) in the intracellular. R03898 (EC 4.2.1.35), encoded by Tpet_0365 or Tpet_0366.
- NADH(2-) + CO(2) + 2-oxobutanoate <-> D-erythro-3-methylmalate(2-) + NAD(+) in the intracellular. (2R,3S)-3-methylmalate:NAD+ oxidoreductase (EC 1.1.1.85, 1.1.1.n5), encoded by Tpet_0364.
- H(+) + NADH(2-) + (2S)-2-isopropyl-3-oxosuccinate(2-) <-> NAD(+) + (2R,3S)-3-isopropylmalate(2-) in the intracellular. 3-Isopropylmalate:NAD+ oxidoreductase (EC 1.1.1.85), encoded by Tpet_0364 or MetaCyc_GHJI_370_MONOMER.
- (2R,3S)-3-isopropylmalate(2-) <-> 2-isopropylmaleate(2-) + H2O in the intracellular. 3-Isopropylmalate hydro-lyase (EC 4.2.1.33), encoded by Tpet_0365 or Tpet_0366 or MetaCyc_GHJI_371_MONOMER or MetaCyc_GHJI_372_MONOMER or MetaCyc_GHJI_636_MONOMER or MetaCyc_GHJI_637_MONOMER.
- (2S)-2-isopropylmalate(2-) <-> 2-isopropylmaleate(2-) + H2O in the intracellular. 2-Isopropylmalate hydro-lyase (EC 4.2.1.33), encoded by Tpet_0365 or Tpet_0366 or MetaCyc_GHJI_371_MONOMER or MetaCyc_GHJI_372_MONOMER or MetaCyc_GHJI_636_MONOMER or MetaCyc_GHJI_637_MONOMER.
- H(+) + NADH(2-) + NH4(+) + 4-methyl-2-oxopentanoate <-> L-leucine zwitterion + H2O + NAD(+) in the intracellular. L-leucine:NAD+ oxidoreductase (deaminating) (EC 1.4.1.9), encoded by Tpet_0096.
- 4-methyl-2-oxopentanoate + L-glutamate <-> L-leucine zwitterion + 2-oxoglutarate in the intracellular. L-Leucine:2-oxoglutarate aminotransferase (EC 2.6.1.42, 2.6.1.6, 2.6.1.67), encoded by Tpet_0096 or MetaCyc_GHJI_97_MONOMER.
- 3-methyl-2-oxobutanoate + L-glutamate <-> L-valine zwitterion + 2-oxoglutarate in the intracellular. L-Valine:2-oxoglutarate aminotransferase (EC 2.6.1.42, 2.6.1.6), encoded by Tpet_0096.
- 2-oxoglutarate + L-isoleucine zwitterion <-> (S)-3-methyl-2-oxovalerate + L-glutamate in the intracellular. L-Isoleucine:2-oxoglutarate aminotransferase (EC 2.6.1.42, 2.6.1.67), encoded by Tpet_0096.
- H2O + (S)-3-methyl-2-oxovalerate <-> (2R,3R)-2,3-dihydroxy-3-methylpentanoate in the intracellular. (R)-2,3-Dihydroxy-3-methylpentanoate hydro-lyase (EC 4.2.1.9), encoded by Tpet_0369 or MetaCyc_GHJI_375_MONOMER.
- H(+) + (R)-3-hydroxy-3-methyl-2-oxopentanoate + NADPH <-> (2R,3R)-2,3-dihydroxy-3-methylpentanoate + NADP(+) in the intracellular. (R)-2,3-Dihydroxy-3-methylpentanoate:NADP+ oxidoreductase (isomerizing) (EC 1.1.1.86), encoded by Tpet_0370.
- H(+) + 3-hydroxy-3-methyl-2-oxobutanoate + NADPH <-> NADP(+) + 2,3-dihydroxy-3-methylbutanoate in the intracellular. (R)-2,3-Dihydroxy-3-methylbutanoate:NADP+ oxidoreductase (isomerizing) (EC 1.1.1.86), encoded by Tpet_0370.
- 2,3-dihydroxy-3-methylbutanoate <-> H2O + 3-methyl-2-oxobutanoate in the intracellular. 2,3-Dihydroxy-3-methylbutanoate hydro-lyase (EC 4.2.1.9), encoded by Tpet_0369 or MetaCyc_GHJI_375_MONOMER.
- H2O + acetyl-CoA(4-) + 3-methyl-2-oxobutanoate <-> H(+) + CoA + (2S)-2-isopropylmalate(2-) in the intracellular. acetyl-CoA:3-methyl-2-oxobutanoate C-acetyltransferase (thioester-hydrolysing, carboxymethyl-forming) (EC 2.3.3.13, 4.1.3.12), encoded by Tpet_0367 or Tpet_0368 or MetaCyc_GHJI_373_MONOMER.
- 3-methyl-2-oxobutanoate + L-alanine zwitterion <-> L-valine zwitterion + pyruvate in the intracellular. L-Valine:pyruvate aminotransferase (EC 2.6.1.66), encoded by Tpet_0096.
- H(+) + 2-oxobutanoate + pyruvate <-> (S)-2-hydroxy-2-ethyl-3-oxobutanoate + CO(2) in the intracellular. pyruvate:2-oxobutanoate acetaldehydetransferase (decarboxylating) (EC 2.2.1.6, 4.1.3.18), encoded by Tpet_0371 or Tpet_0372 or MetaCyc_GHJI_377_MONOMER.
- (S)-2-hydroxy-2-ethyl-3-oxobutanoate <-> (R)-3-hydroxy-3-methyl-2-oxopentanoate in the intracellular. (S)-2-Aceto-2-hydroxybutanoate:NADP+ oxidoreductase (isomerizing) (EC 1.1.1.86, 5.4.99.3), encoded by Tpet_0370.
- H(+) + 2 pyruvate <-> CO(2) + 2-acetyllactate in the intracellular. pyruvate:pyruvate acetaldehydetransferase (decarboxylating) (EC 2.2.1.6, 4.1.3.18), encoded by Tpet_0371 or Tpet_0372 or MetaCyc_GHJI_377_MONOMER.
- 3-hydroxy-3-methyl-2-oxobutanoate <-> 2-acetyllactate in the intracellular. 2-Acetolactate methylmutase (EC 1.1.1.86, 5.4.99.3), encoded by Tpet_0370.
- H(+) + (2S)-2-isopropyl-3-oxosuccinate(2-) <-> CO(2) + 4-methyl-2-oxopentanoate in the intracellular. R01652 (EC 1.1.1.85), encoded by Tpet_0364.
- H(+) + NADH(2-) + NH4(+) + 3-methyl-2-oxobutanoate <-> L-valine zwitterion + H2O + NAD(+) in the intracellular. L-Valine:NAD+ oxidoreductase(deaminating) (EC 1.4.1.23, 1.4.1.9), encoded by Tpet_0096.
- H2O + L-isoleucine zwitterion + NAD(+) <-> H(+) + NADH(2-) + NH4(+) + (S)-3-methyl-2-oxovalerate in the intracellular. L-Isoleucine:NAD+ oxidoreductase(deaminating) (EC 1.4.1.9), encoded by Tpet_0096.
- NH4(+) + 2-oxobutanoate <-> L-threonine zwitterion in the intracellular. L-threonine ammonia-lyase (2-oxobutanoate-forming) (EC 4.3.1.19), encoded by Tpet_0564 or MetaCyc_GHJI_579_MONOMER.
- H2O + citraconate(2-) <-> D-citramalate(2-) in the intracellular. (R)-2-Methylmalate hydro-lyase (EC 4.2.1.35), encoded by Tpet_0365 or Tpet_0366.